Oxford Tomato Core Model (ljs1002/Shameer-et-al-Productivity-potential-of-CAM): citrulline biosynthesis
Organism: an organism or community that the file does not name
3 reactions and 3 genes.

- CARBAMOYL-P + L-ORNITHINE ⇌ H+ + L-CITRULLINE + Pi in the plastid. ORNCARBAMTRANSFER-RXN:Ornithine carbamoyltransferase (EC 2.1.3.3), encoded by (SOLYC04G080610.2) or (SOLYC12G089210.1).
- 2-KETOGLUTARATE + L-ORNITHINE ⇌ L GLUTAMATE GAMMA SEMIALDEHYDE + L-Glutamate in the mitochondrion. ORNITHINE-GLU-AMINOTRANSFORASE-RXN:Ornithine--oxo-acid aminotransferase (EC 2.6.1.13), encoded by SOLYC08G048450.2.
- L GLUTAMATE GAMMA SEMIALDEHYDE ⇌ H+ + H2O + L DELTA1 PYRROLINE 5 CARBOXYLATE in the mitochondrion. SPONTPRO-RXN:NIL, no gene assigned.